Valine, leucine, and isoleucine metabolism in Escherichia coli KTE8
Subsystem of AGORA2 Escherichia coli KTE8, a genome-scale metabolic model of Escherichia coli KTE8, version 2.01. It holds 31 reactions and 40 genes.

- 2 isobutyryl-CoA(4-) + O2 => 2 2-Methylprop-2-enoyl-CoA + 2 H2O in the cytosol. acyl-CoA dehydrogenase (Isobutiryl-CoA) (EC 1.3.8.1), encoded by WCI_RS22010. MetaNetX MNXR428.
- L-leucine <=> (3R)-beta-Leucine in the cytosol. (2S)-alpha-Leucine 2,3-aminomutase, encoded by WCI_RS11620 or WP_001298341.1.
- (R)-2,3-Dihydroxy-3-methylbutanoate => 3-methyl-2-oxobutanoate + H2O in the cytosol. dihydroxy-acid dehydratase (2,3-dihydroxy-3-methylbutanoate) (EC 4.2.1.9), encoded by 1169328.3.4190.peg. MetaNetX MNXR68691.
- 3-Carboxy-3-hydroxy-4-methylpentanoate + CoA + H+ <=> 3-methyl-2-oxobutanoate + Acetyl-CoA + H2O in the cytosol. 3-methyl-2-oxobutanoate synthase (EC 2.3.3.13, 4.1.3.12), encoded by 1169328.3.122.peg. MetaNetX MNXR3135.
- 2-Oxoglutarate + L-valine <=> 3-methyl-2-oxobutanoate + L-glutamate in the cytosol. Valine Transaminase (EC 2.6.1.42, 2.6.1.6), encoded by 1169328.3.4189_18.peg. KEGG R01214; MetaNetX MNXR96230.
- Pyruvate + L-valine <=> 3-methyl-2-oxobutanoate + L-alanine in the cytosol. Valine-pyruvate aminotransferase, reversible (EC 2.6.1.66), encoded by 1169328.3.3984.peg. MetaNetX MNXR5342.
- 2-Oxoglutarate + L-isoleucine <=> 3-methyl-2-oxopentanoate + L-glutamate in the cytosol. Isoleucine Transaminase (EC 2.6.1.42), encoded by 1169328.3.4189_18.peg. Rhea 24804; KEGG R02199; MetaNetX MNXR96228.
- 3-methyl-2-oxopentanoate + CoA + NAD+ => 2-methylbutanoyl-CoA(4-) + CO2 + NADH in the cytosol. 2-oxoisovalerate dehydrogenase (acylating; 3-methyl-2-oxopentanoate) (EC 1.2.1.25), no gene assigned. MetaNetX MNXR79602.
- 2 2-methylbutanoyl-CoA(4-) + O2 => 2 2-methylcrotonoyl-CoA(4-) + 2 H2O in the cytosol. (S)-2-methylbutanoyl-CoA:oxygen 2,3-oxidoreductase (EC 1.3.8.1), encoded by WCI_RS22010. MetaNetX MNXR79601.
- 2-Oxoglutarate + L-leucine <=> 4-methyl-2-oxopentanoate + L-glutamate in the cytosol. Leucine Transaminase (EC 2.6.1.42, 2.6.1.6, 2.6.1.67), encoded by 1169328.3.4189_18.peg. Rhea 18324; KEGG R01090; MetaNetX MNXR96229.
- 4-methyl-2-oxopentanoate + CoA + NAD+ <=> CO2 + Isovaleryl-CoA + NADH in the cytosol. 2-oxoisovalerate dehydrogenase (acylating; 4-methyl-2-oxopentaoate) (EC 1.2.1.25), no gene assigned. MetaNetX MNXR3955.
- 3-hydroxy-2-methylpropanoate + NAD+ => 2-methyl-3-oxopropanoate + H+ + NADH in the cytosol. 3 hydroxyisobutyrate dehydrogenase (EC 1.1.1.31), encoded by WCI_RS03325 or WCI_RS11265. MetaNetX MNXR2960.
- D-erythro-3-Methylmalate + NAD+ => 2-Oxobutanoate + CO2 + NADH in the cytosol. (2R,3S)-3-methylmalate:NAD+ oxidoreductase, encoded by 1169328.3.121.peg.
- 2-Oxobutanoate + Hydroxy ethyl Thiamin diphosphate <=> (S)-2-Aceto-2-hydroxybutanoate + Thiamine diphosphate in the cytosol. (S)-2-Aceto-2-hydroxybutanoate pyruvate-lyase (carboxylating) (EC 2.2.1.6), encoded by 1169328.3.126_6.peg or 1169328.3.127_7.peg or 1169328.3.3283_7.peg or 1169328.3.4104_7.peg or 1169328.3.4105_6.peg or 1169328.3.4187_6.peg or 1169328.3.4188_7.peg. MetaNetX MNXR79679.
- (S)-2-Aceto-2-hydroxybutanoate <=> (R)-3-Hydroxy-3-methyl-2-oxopentanoate in the cytosol. (S)-2-Aceto-2-hydroxybutanoate isomerase (EC 1.1.1.86, 5.4.99.3), encoded by (WCI_RS03775 or WP_000024951.1) or (WP_000024951.1 or WCI_RS03775). MetaNetX MNXR76597.
- (R)-2,3-Dihydroxy-3-methylpentanoate + NADP+ <=> (R)-3-Hydroxy-3-methyl-2-oxopentanoate + H+ + NADPH in the cytosol. (R)-2,3-Dihydroxy-3-methylpentanoate:NADP+ oxidoreductase (EC 1.1.1.86), encoded by (WP_000024951.1 or WCI_RS03775) or (WP_000024951.1 or WCI_RS03775). MetaNetX MNXR83171.
- (S)-2-Aceto-2-hydroxybutanoate + H+ + NADPH <=> (R)-2,3-Dihydroxy-3-methylpentanoate + NADP+ in the cytosol. ketol-acid reductoisomerase (2-Acetolactate) (EC 1.1.1.86), encoded by 1169328.3.4193.peg.
- (R)-2,3-Dihydroxy-3-methylpentanoate => 3-methyl-2-oxopentanoate + H2O in the cytosol. Dihydroxy-acid dehydratase (2,3-dihydroxy-3-methylpentanoate) (EC 4.2.1.9), encoded by 1169328.3.4190.peg. MetaNetX MNXR79704.
- H+ + Pyruvate + Thiamine diphosphate => CO2 + Hydroxy ethyl Thiamin diphosphate in the cytosol. pyruvatethiamin diphosphate acetaldehydetransferase (EC 2.2.1.6), encoded by ((WCI_RS0124650 or WCI_RS04235 or WCI_RS22840 or WCI_RS03800 or WCI_RS0124645 or WP_001252744.1) and (WCI_RS04230 or WCI_RS03805 or WCI_RS22845)) or WCI_RS22655 or (WP_000751617.1 or WP_001315617.1 or WP_000168499.1). MetaNetX MNXR73600.
- (S)-2-Acetolactate + Thiamine diphosphate <=> Hydroxy ethyl Thiamin diphosphate + Pyruvate in the cytosol. 2-Acetolactate pyruvate-lyase (carboxylating) (EC 2.2.1.6), encoded by 1169328.3.126_6.peg or 1169328.3.127_7.peg or 1169328.3.3283_7.peg or 1169328.3.4104_7.peg or 1169328.3.4105_6.peg or 1169328.3.4187_6.peg or 1169328.3.4188_7.peg. MetaNetX MNXR70454.
- H+ + 2 Pyruvate => (S)-2-Acetolactate + CO2 in the cytosol. acetolactate synthase (EC 2.2.1.6), encoded by WP_000751617.1 or WP_001315617.1 or WP_000168499.1. MetaNetX MNXR68259.
- (S)-2-Acetolactate <=> 2-Oxo-3-hydroxyisovalerate in the cytosol. (S)-2-Acetolactate isomerase (EC 5.4.99.3, 1.1.1.86), encoded by 1169328.3.4193.peg. MetaNetX MNXR74397.
- (R)-2,3-Dihydroxy-3-methylbutanoate + NADP+ <=> 2-Oxo-3-hydroxyisovalerate + H+ + NADPH in the cytosol. ketol-acid reductoisomerase (2,3-dihydroxy-3-methylbutanoate) (EC 1.1.1.86), encoded by 1169328.3.4193.peg. MetaNetX MNXR74267.
- (R)-2,3-Dihydroxy-3-methylbutanoate + NADP+ <=> (S)-2-Acetolactate + H+ + NADPH in the cytosol. ketol-acid reductoisomerase (2,3-dihydroxy-3-methylbutanoate) (EC 1.1.1.86), encoded by 1169328.3.4193.peg. MetaNetX MNXR69294.
- S-Acetyldihydrolipoamide + Thiamine diphosphate => Hydroxy ethyl Thiamin diphosphate + lipoamide in the cytosol. Lipoamide synthase (EC 1.2.4.1), encoded by WCI_RS22655. MetaNetX MNXR79609.
- 3-Carboxy-2-hydroxy-4-methylpentanoate + NAD+ <=> 3-Carboxy-4-methyl-2-oxopentanoate + H+ + NADH in the cytosol. 3-isopropylmalate dehydrogenase (EC 1.1.1.85), encoded by 1169328.3.121.peg. MetaNetX MNXR3132.
- 3-Carboxy-4-methyl-2-oxopentanoate + H+ => 4-methyl-2-oxopentanoate + CO2 in the cytosol. 2-Oxo-4-methyl-3-carboxypentanoate decarboxylation (EC 1.1.1.85), no gene assigned. MetaNetX MNXR3962.
- 3-Carboxy-2-hydroxy-4-methylpentanoate <=> 2-Isopropylmaleate + H2O in the cytosol. 3-isopropylmalate dehydratase (EC 4.2.1.33), encoded by 1169328.3.119_16.peg or 1169328.3.120_15.peg. MetaNetX MNXR3134.
- 2-Isopropylmaleate + H2O <=> 3-Carboxy-3-hydroxy-4-methylpentanoate in the cytosol. 2-isopropylmalate hydratase (EC 4.2.1.33), encoded by 1169328.3.119_16.peg or 1169328.3.120_15.peg. MetaNetX MNXR3133.
- 2-methylacetoacetyl-CoA(4-) + CoA => Acetyl-CoA + Propanoyl-CoA in the cytosol. 2-Methylacetyl-CoA thiolase (EC 2.3.1.16), encoded by WCI_RS11260 or WCI_RS03330 or WCI_RS11825 or WP_000531977.1 or WP_000438744.1. MetaNetX MNXR342.
- L-erythro-3-Methylmalyl-CoA <=> H2O + H+ + Mesaconyl-CoA in the cytosol. (2R,3S)-2-methylmalyl-CoA hydro-lyase (2-methylfumaryl-CoA-forming), encoded by WCI_RS11265 or WCI_RS03325.

Genes: WP_000024951.1, WCI_RS03775, 1169328.3.122.peg, 1169328.3.126_6.peg, 1169328.3.127_7.peg, 1169328.3.3283_7.peg, 1169328.3.4104_7.peg, 1169328.3.4105_6.peg, 1169328.3.4187_6.peg, 1169328.3.4188_7.peg, WP_000751617.1, WP_001315617.1, WP_000168499.1, WCI_RS0124650, WCI_RS04235, WCI_RS22840, WCI_RS03800, WCI_RS0124645, WP_001252744.1, WCI_RS04230, WCI_RS03805, WCI_RS22845, WCI_RS22655, WCI_RS22010, 1169328.3.4193.peg, WCI_RS11620, WP_001298341.1, 1169328.3.4190.peg, WCI_RS03325, WCI_RS11265, 1169328.3.4189_18.peg, 1169328.3.121.peg, 1169328.3.119_16.peg, 1169328.3.120_15.peg, WCI_RS11260, WCI_RS03330, WCI_RS11825, WP_000531977.1, WP_000438744.1, 1169328.3.3984.peg